Glutathione metabolism - Bifidobacterium longum subsp. longum F8
KEGG pathway blg00480
Organism: Bifidobacterium longum subsp. longum F8 (Prokaryotes > Bacteria > Actinomycetota > Bifidobacterium)
The steps and any description are KEGG's general ones. This genome's genes are matched to them by orthology.
Class: Metabolism > Metabolism of other amino acids

## Reactions
* L-Glutamate => gamma-L-Glutamyl-L-cysteine. ATP + L-Glutamate + L-Cysteine <=> ADP + Orthophosphate + gamma-L-Glutamyl-L-cysteine (R00894, EC 6.3.2.2). Catalysed by glutamate---cysteine ligase: BIL_02260.
* Cys-Gly => Glycine + L-Cysteine. Cys-Gly + H2O <=> L-Cysteine + Glycine (R00899, EC 3.4.11.2). Catalysed by aminopeptidase N: BIL_14260.
* R-S-Cysteinylglycine => S-Substituted L-cysteine + Glycine. R-S-Cysteinylglycine + H2O <=> S-Substituted L-cysteine + Glycine (R04951, EC 3.4.11.2). Catalysed by aminopeptidase N: BIL_14260.
* NADP+ => NADPH. Isocitrate + NADP+ <=> 2-Oxoglutarate + CO2 + NADPH + H+ (R00267, EC 1.1.1.42). Catalysed by isocitrate dehydrogenase: BIL_08930.
* NADP+ => NADPH. 6-Phospho-D-gluconate + NADP+ <=> D-Ribulose 5-phosphate + CO2 + NADPH + H+ (R01528, EC 1.1.1.44). Catalysed by 6-phosphogluconate dehydrogenase: BIL_17610.
* NADP+ => NADPH. beta-D-Glucose 6-phosphate + NADP+ <=> D-Glucono-1,5-lactone 6-phosphate + NADPH + H+ (R02736, EC 1.1.1.363, 1.1.1.49). Catalysed by glucose-6-phosphate 1-dehydrogenase: BIL_17580.
